Path2Models BMID000000142027: Glycine, serine and threonine metabolism
Organism: Marinitoga piezophila (strain DSM 14283 / JCM 11233 / KA3)
28 reactions and 34 genes.
The model assigns no subsystems; reactions are grouped by the KEGG pathway of their KEGG reaction, so a group may be only a fragment of its pathway. Arrows are two-way because the pipeline did not curate directions.

- H(+) + NADH(2-) + 3-phospho-hydroxypyruvate <-> 3-phospho-D-glycerate + NAD(+) in the intracellular. 3-Phospho-D-glycerate:NAD+ 2-oxidoreductase (EC 1.1.1.95), encoded by Marpi_0549.
- 3-phospho-D-glycerate <-> 2-phospho-D-glycerate in the intracellular. 2-Phospho-D-glycerate 2,3-phosphomutase (EC 5.4.2.1, 5.4.2.4), encoded by Marpi_1065 or Marpi_2115 or MetaCyc_GI5V_2114_MONOMER.
- H(+) + 2-phospho-D-glycerate + ADP <-> D-glycerate + ATP in the intracellular. ATP:(R)-glycerate 2-phosphotransferase (EC 2.7.1.165, 2.7.1.31), encoded by MetaCyc_GI5V_673_MONOMER.
- H(+) + NADH(2-) + 3-hydroxypyruvate <-> D-glycerate + NAD(+) in the intracellular. D-Glycerate:NAD+ 2-oxidoreductase (EC 1.1.1.26, 1.1.1.29, 1.1.1.79, 1.1.1.81), encoded by Marpi_0673 or Marpi_2042.
- H(+) + 3-hydroxypyruvate + NADPH <-> D-glycerate + NADP(+) in the intracellular. D-Glycerate:NADP+ 2-oxidoreductase (EC 1.1.1.79, 1.1.1.81, 1.1.1.92), encoded by Marpi_0673 or Marpi_2042 or MetaCyc_GI5V_673_MONOMER.
- H(+) + 3-phospho-D-glycerate + ADP <-> D-glycerate + ATP in the intracellular. ATP:(R)-glycerate 3-phosphotransferase (EC 2.7.1.31), encoded by MetaCyc_GI5V_673_MONOMER.
- H(+) + 4-phosphonato-L-aspartic acid(2-) + NADPH <-> L-aspartate 4-semialdehyde + NADP(+) + phosphate in the intracellular. L-Aspartate-4-semialdehyde:NADP+ oxidoreductase (phosphorylating) (EC 1.2.1.11), encoded by Marpi_0585 or MetaCyc_GI5V_585_MONOMER or MetaCyc_GI5V_1296_MONOMER.
- H(+) + L-aspartate 4-semialdehyde + NADPH <-> L-homoserine zwitterion + NADP(+) in the intracellular. L-homoserine:NADP+ oxidoreductase (EC 1.1.1.3), encoded by MetaCyc_GI5V_580_MONOMER.
- H(+) + O-phosphonato-L-homoserine(2-) + ADP <-> ATP + L-homoserine zwitterion in the intracellular. ATP:L-homoserine O-phosphotransferase (EC 2.7.1.39), no gene assigned.
- 2 H(+) + NADH(2-) + L-2-amino-3-oxobutanoate <-> L-threonine zwitterion + NAD(+) in the intracellular. L-threonine:NAD+ oxidoreductase (EC 1.1.1.103), encoded by Marpi_1627 or MetaCyc_GI5V_1626_MONOMER.
- H(+) + NADH(2-) + lipoylprotein <-> dihydrolipoylprotein + NAD(+) in the intracellular. dihydrolipoylprotein:NAD+ oxidoreductase (EC 1.8.1.4), encoded by Marpi_0024.
- NH4(+) + dihydrolipoylprotein + (6R)-5,10-methylenetetrahydrofolate <-> (6S)-5,6,7,8-tetrahydrofolate + S(8)-aminomethyldihydrolipoylprotein in the intracellular. S-aminomethyldihydrolipoylprotein:(6S)-tetrahydrofolate aminomethyltransferase (ammonia-forming) (EC 2.1.2.10), encoded by Marpi_0143 or Marpi_0149.
- CO(2) + S(8)-aminomethyldihydrolipoylprotein <-> glycine + lipoylprotein in the intracellular. glycine:lipoylprotein oxidoreductase (decarboxylating and acceptor-aminomethylating) (EC 1.4.4.2), encoded by Marpi_0140 or Marpi_0141.
- glycine + acetaldehyde <-> L-allothreonine zwitterion in the intracellular. L-Allothreonine acetaldehyde-lyase (EC 4.1.2.48, 4.1.2.49, 4.1.2.5), encoded by Marpi_0029.
- (6R)-5,10-methylenetetrahydrofolate + H2O + glycine <-> L-serine + (6S)-5,6,7,8-tetrahydrofolate in the intracellular. 5,10-Methylenetetrahydrofolate:glycine hydroxymethyltransferase (EC 2.1.2.1), encoded by Marpi_0149 or Marpi_0143 or MetaCyc_GI5V_29_MONOMER or MetaCyc_GI5V_149_MONOMER.
- H2O + L-cystathionine dizwitterion <-> homocysteine zwitterion + L-serine in the intracellular. L-serine hydro-lyase (adding homocysteine; L-cystathionine-forming) (EC 4.2.1.22), encoded by Marpi_1110 or MetaCyc_GI5V_959_MONOMER or MetaCyc_GI5V_1110_MONOMER or MetaCyc_GI5V_1535_MONOMER.
- homocysteine zwitterion + betaine <-> N,N-dimethylglycine zwitterion + L-methionine zwitterion in the intracellular. Trimethylaminoacetate:L-homosysteine S-methyltransferase (EC 2.1.1.5), encoded by Marpi_1569.
- NH4(+) + pyruvate <-> L-serine in the intracellular. L-serine ammonia-lyase (EC 4.2.1.13, 4.3.1.15, 4.3.1.17, 4.3.1.19), encoded by Marpi_1126 or Marpi_1127.
- H2O + D-glyceraldehyde 3-phosphate + L-tryptophan zwitterion <-> L-serine + (1S,2R)-1-C-(indol-3-yl)glycerol 3-phosphate(2-) in the intracellular. L-serine hydro-lyase [adding 1-C-(indol-3-yl)glycerol 3-phosphate; L-tryptophan and glyceraldehyde-3-phosphate-forming] (EC 4.2.1.20), encoded by Marpi_0289.
- H2O + L-cysteine zwitterion <-> H(+) + L-serine + hydrogen sulfide in the intracellular. L-serine hydro-lyase (adding hydrogen sulfide, L-cysteine-forming) (EC 4.2.1.22, 4.4.1.1), encoded by Marpi_1110.
- L-serine + glyoxylate <-> glycine + 3-hydroxypyruvate in the intracellular. L-Serine:glyoxylate aminotransferase (EC 2.6.1.45), encoded by Marpi_0149 or MetaCyc_GI5V_548_MONOMER.
- glycine + acetaldehyde <-> L-threonine zwitterion in the intracellular. L-threonine acetaldehyde-lyase (glycine-forming) (EC 4.1.2.48, 4.1.2.5), encoded by Marpi_0029 or MetaCyc_GI5V_29_MONOMER.
- O-phosphonato-L-homoserine(2-) + H2O <-> L-threonine zwitterion + phosphate in the intracellular. O-phospho-L-homoserine phosphate-lyase (adding water;L-threonine-forming) (EC 4.2.3.1, 4.2.99.2), encoded by Marpi_1143 or MetaCyc_GI5V_1143_MONOMER.
- H(+) + CoA + L-2-amino-3-oxobutanoate <-> acetyl-CoA(4-) + glycine in the intracellular. Acetyl-CoA:glycine C-acetyltransferase (EC 2.3.1.29, 2.3.1.37), encoded by Marpi_1626.
- pyruvate + L-serine <-> L-alanine zwitterion + 3-hydroxypyruvate in the intracellular. L-Serine:pyruvate aminotransferase (EC 2.6.1.51), encoded by MetaCyc_GI5V_548_MONOMER.
- ATP + L-aspartate(1-) <-> 4-phosphonato-L-aspartic acid(2-) + ADP in the intracellular. ATP:L-aspartate 4-phosphotransferase (EC 2.7.2.4), encoded by Marpi_0580 or MetaCyc_GI5V_580_MONOMER.
- H2O + L-cystathionine dizwitterion <-> NH4(+) + 2-oxobutanoate + L-cysteine zwitterion in the intracellular. L-cystathionine cysteine-lyase (deaminating; 2-oxobutanoate-forming) (EC 4.4.1.1), encoded by MetaCyc_GI5V_1110_MONOMER.
- NH4(+) + hydrogen peroxide + methylglyoxal <-> ammonioacetone + H2O + dioxygen in the intracellular. aminoacetone:oxygen oxidoreductase(deaminating) (EC 1.4.3.21, 1.4.3.4), no gene assigned.